Gut microbiome atlas model msp_0909: Valine, leucine and isoleucine biosynthesis
Organism: [Clostridium] sp. CAG:768 (metagenomic species pangenome msp_0909)
9 reactions.
The model file names no subsystems; reactions are grouped by the subsystem or pathway that their identifiers have in BiGG, VMH, KEGG or MetaCyc, so a group may be only a fragment of its pathway.

reaction | equation | compartment | EC | gene rule | PMID
rxn02749: (R)-2-Methylmalate hydro-lyase | D-Citramalate <=> H2O + Citraconate | cytosol | 4.2.1.35 | - | -
rxn02751 | H2O + Citraconate <=> D-erythro-3-Methylmalate | cytosol | - | - | -
rxn02789: 2-Isopropylmalate hydro-lyase | 2-Isopropylmalate <=> H2O + 2-Isopropylmaleate | cytosol | 4.2.1.33 | - | -
rxn02811: 3-Isopropylmalate hydro-lyase | 3-Isopropylmalate <=> H2O + 2-Isopropylmaleate | cytosol | 4.2.1.33 | - | -
rxn03068: (R)-2,3-Dihydroxy-3-methylbutanoate:NADP+ oxidoreductase | NADPH + H+ + 2-Oxo-3-hydroxyisovalerate => NADP + 2,3-Dihydroxy-isovalerate | cytosol | 1.1.1.86 | - | -
rxn08043: 2-aceto-2-hydroxybutanoate synthase | Pyruvate + H+ + 2-Oxobutyrate => CO2 + 2-Aceto-2-hydroxybutanoate | cytosol | 4.1.3.18 | - | -
rxn03436: (S)-2-Aceto-2-hydroxybutanoate:NADP+ oxidoreductase (isomerizing) | 2-Aceto-2-hydroxybutanoate <=> (R)-3-Hydroxy-3-methyl-2-oxopentanoate | cytosol | 1.1.1.86, 5.4.99.3 | - | -
rxn03435: (R)-2,3-Dihydroxy-3-methylpentanoate:NADP+ oxidoreductase | NADPH + H+ + (R)-3-Hydroxy-3-methyl-2-oxopentanoate => NADP + 2,3-Dihydroxy-3-methylvalerate | cytosol | 1.1.1.86 | - | -
rxn03437: (R)-2,3-Dihydroxy-3-methylpentanoate hydro-lyase | 2,3-Dihydroxy-3-methylvalerate => H2O + 3MOP | cytosol | 4.2.1.9 | - | -